One subsystem of AGORA 1.03 Providencia rettgeri DSM 1131, a genome-scale metabolic model of Providencia rettgeri DSM 1131: 14 reactions and 11 genes.

- D-Erythrose 4-phosphate + Water + Nicotinamide adenine dinucleotide <=> 4-Phospho-D-erythronate + 2 proton + Nicotinamide adenine dinucleotide - reduced in the cytosol. Erythrose 4-phosphate dehydrogenase (EC 1.2.1.72), encoded by 521000.6.peg.1880 or 521000.6.peg.4099.
- 4-Phospho-D-erythronate + Nicotinamide adenine dinucleotide <=> proton + Nicotinamide adenine dinucleotide - reduced + 2-Oxo-3-hydroxy-4-phosphobutanoate in the cytosol. Erythronate 4-phosphate (4per) dehydrogenase (EC 1.1.1.290), encoded by 521000.6.peg.2354.
- L-glutamate(1-) + 2-Oxo-3-hydroxy-4-phosphobutanoate <=> 2-Oxoglutarate + O-Phospho-4-hydroxy-L-threonine in the cytosol. O-Phospho-4-hydroxy-L-threonine:2-oxoglutarate aminotransferase (EC 2.6.1.52), encoded by 521000.6.peg.2770.
- Water + O-Phospho-4-hydroxy-L-threonine => 4-Hydroxy-L-threonine + hydrogenphosphate in the cytosol. 4-Hydroxy-L-threonine synthase (EC 4.2.3, 4.2.3.1), encoded by 521000.6.peg.4236.
- 1-deoxy-D-xylulose 5-phosphate + Nicotinamide adenine dinucleotide + O-Phospho-4-hydroxy-L-threonine => carbon dioxide + 2 Water + proton + Nicotinamide adenine dinucleotide - reduced + Pyridoxine 5-phosphate + hydrogenphosphate in the cytosol. Pyridoxine 5-phosphate synthase, encoded by 521000.6.peg.620.
- O2 + Pyridoxine 5-phosphate => Hydrogen peroxide + Pyridoxal 5-phosphate in the cytosol. Pyridoxine 5-Phosphate Oxidase, encoded by 521000.6.peg.893.
- Nicotinamide adenine dinucleotide + Pyridoxine 5-phosphate => proton + Nicotinamide adenine dinucleotide - reduced + Pyridoxal 5-phosphate in the cytosol. pyridoxine 5-phosphate oxidase (anaerboic, encoded by 521000.6.peg.893.
- Nicotinamide adenine dinucleotide + O-Phospho-4-hydroxy-L-threonine <=> 2-Amino-3-oxo-4-phosphonooxybutyrate + proton + Nicotinamide adenine dinucleotide - reduced in the cytosol. NAD-dependent threonine 4-phosphate dehydrogenase, encoded by 521000.6.peg.3664 or 521000.6.peg.772.
- 2-Amino-3-oxo-4-phosphonooxybutyrate + proton => 3-Amino-2-oxopropyl phosphate + carbon dioxide in the cytosol. 4-hydroxythreonine-4-phosphate dehydrogenase, no gene assigned.
- 3-Amino-2-oxopropyl phosphate + 1-deoxy-D-xylulose 5-phosphate => 2 Water + proton + Pyridoxine 5-phosphate + hydrogenphosphate in the cytosol. pyridoxine 5-phosphate synthase, encoded by 521000.6.peg.620.
- ATP + Pyridoxamine => ADP + proton + Pyridoxamine 5-phosphate in the cytosol. Pyridoxamine Kinase (EC 2.7.1.35), encoded by 521000.6.peg.2477 or 521000.6.peg.895.
- Water + O2 + Pyridoxamine 5-phosphate => Hydrogen peroxide + Ammonium + Pyridoxal 5-phosphate in the cytosol. Pyridoxamine 5-Phosphate Oxidase, encoded by 521000.6.peg.893.
- ATP + Pyridoxal => ADP + proton + Pyridoxal 5-phosphate in the cytosol. Pyridoxal Kinase (EC 2.7.1.35), encoded by 521000.6.peg.2477 or 521000.6.peg.895.
- ATP + Pyridoxine => ADP + proton + Pyridoxine 5-phosphate in the cytosol. Pyridoxine Kinase (EC 2.7.1.35), encoded by 521000.6.peg.2477 or 521000.6.peg.895.

Subsystem: Vitamin B6 metabolism